Biosynthesis of cofactors - Paraneptunicella aestuarii (part 2 of 2)
KEGG pathway paew01240
Organism: Paraneptunicella aestuarii (Prokaryotes > Bacteria > other Gammaproteobacteria > Paraneptunicella)
Genes are placed on KEGG's reference pathway by orthology. The organism may not use every step.

Molybdenum cofactor biosynthesis, GTP => molybdenum cofactor (module M00880, complete in this genome)
Step 2: (8S)-3',8-Cyclo-7,8-dihydroguanosine 5'-triphosphate => Precursor Z. (8S)-3',8-Cyclo-7,8-dihydroguanosine 5'-triphosphate + H2O <=> Precursor Z + Diphosphate (R11372, EC 4.6.1.17). Catalysed by cyclic pyranopterin monophosphate synthase: moaC (KIH87_09515).
Step 3: Precursor Z => Molybdopterin. Precursor Z + 2 Thiocarboxy-[sulfur-carrier protein] <=> Molybdopterin + 2 Sulfur-carrier protein (R09395, EC 2.8.1.12). Catalysed by molybdopterin synthase catalytic subunit: moaE (KIH87_09525).
Step 4: Molybdopterin => Adenylated molybdopterin. ATP + Molybdopterin <=> Diphosphate + Adenylated molybdopterin (R09726, EC 2.7.7.75). Catalysed by molybdopterin adenylyltransferase: moaB (KIH87_09510).
Step 5: Adenylated molybdopterin => Molybdoenzyme molybdenum cofactor. Adenylated molybdopterin + Molybdate <=> Molybdoenzyme molybdenum cofactor + AMP + H2O (R09735, EC 2.10.1.1). Catalysed by molybdopterin molybdotransferase: KIH87_09465.

Adenine ribonucleotide biosynthesis, IMP => ADP,ATP (module M00049, complete in this genome)
Step 1: IMP => N6-(1,2-Dicarboxyethyl)-AMP. GTP + IMP + L-Aspartate <=> GDP + Orthophosphate + N6-(1,2-Dicarboxyethyl)-AMP (R01135, EC 6.3.4.4). Catalysed by adenylosuccinate synthase: KIH87_00950.
Step 2: N6-(1,2-Dicarboxyethyl)-AMP => AMP. N6-(1,2-Dicarboxyethyl)-AMP <=> Fumarate + AMP (R01083, EC 4.3.2.2). Catalysed by adenylosuccinate lyase: purB (KIH87_09120).
Step 3: AMP => ADP. ATP + AMP <=> 2 ADP (R00127, EC 2.7.4.3). Catalysed by adenylate kinase: adk (KIH87_13735).
Step 4: ADP => ATP. ATP + NDP <=> ADP + Nucleoside triphosphate (R00331, EC 2.7.4.6). Catalysed by nucleoside-diphosphate kinase: ndk.

Lipoic acid biosynthesis, plants and bacteria, octanoyl-ACP => dihydrolipoyl-E2/H (module M00881, complete in this genome)
Step 1: Octanoyl-[acp] => [Lipoyl-carrier protein E2]-N6-octanoyl-L-lysine. Octanoyl-[acp] + Lipoyl-carrier protein E2 <=> [Lipoyl-carrier protein E2]-N6-octanoyl-L-lysine + Acyl-carrier protein (R12427, EC 2.3.1.181). Catalysed by lipoyl(octanoyl) transferase: lipB (KIH87_06150).
Step 2: [Lipoyl-carrier protein E2]-N6-octanoyl-L-lysine => Enzyme N6-(dihydrolipoyl)lysine. [Lipoyl-carrier protein E2]-N6-octanoyl-L-lysine + [Fe-S] cluster scaffold protein carrying a [4Fe-4S]2+ cluster + 2 S-Adenosyl-L-methionine + 2 Reduced [2Fe-2S] ferredoxin + 8 H+ <=> Enzyme N6-(dihydrolipoyl)lysine + [Fe-S] cluster scaffold protein + 2 Hydrogen sulfide + 4 Fe2+ + 2 L-Methionine + 2 5'-Deoxyadenosine + 2 Oxidized [2Fe-2S] ferredoxin (R12423, EC 2.8.1.8). Catalysed by lipoyl synthase: lipA (KIH87_06145).
Step 3: From the substrate of step 1: Octanoyl-[acp] => [Glycine cleavage system H]-N6-octanoyl-L-lysine. Octanoyl-[acp] + Glycine cleavage system H <=> [Glycine cleavage system H]-N6-octanoyl-L-lysine + Acyl-carrier protein (R12428, EC 2.3.1.181). Catalysed by lipoyl(octanoyl) transferase: lipB.
Step 4: [Glycine cleavage system H]-N6-octanoyl-L-lysine => Dihydrolipoylprotein. [Glycine cleavage system H]-N6-octanoyl-L-lysine + [Fe-S] cluster scaffold protein carrying a [4Fe-4S]2+ cluster + 2 S-Adenosyl-L-methionine + 2 Reduced [2Fe-2S] ferredoxin + 8 H+ <=> Dihydrolipoylprotein + [Fe-S] cluster scaffold protein + 2 Hydrogen sulfide + 4 Fe2+ + 2 L-Methionine + 2 5'-Deoxyadenosine + 2 Oxidized [2Fe-2S] ferredoxin (R12424, EC 2.8.1.8). Catalysed by lipoyl synthase: lipA.

Glutathione biosynthesis, glutamate => glutathione (module M00118, complete in this genome)
Step 1: L-Glutamate => gamma-L-Glutamyl-L-cysteine. ATP + L-Glutamate + L-Cysteine <=> ADP + Orthophosphate + gamma-L-Glutamyl-L-cysteine (R00894, EC 6.3.2.2). Catalysed by glutamate---cysteine ligase: KIH87_12465.
Step 2: gamma-L-Glutamyl-L-cysteine => Glutathione. ATP + gamma-L-Glutamyl-L-cysteine + Glycine <=> ADP + Orthophosphate + Glutathione (R00497, EC 6.3.2.3). Catalysed by glutathione synthase: gshB (KIH87_05400), gshB (KIH87_06710).

Pimeloyl-ACP biosynthesis, BioC-BioH pathway, malonyl-ACP => pimeloyl-ACP (module M00572, partly present)
Step 1: Malonyl-[acyl-carrier protein] => Malonyl-[acp] methyl ester. S-Adenosyl-L-methionine + Malonyl-[acyl-carrier protein] <=> S-Adenosyl-L-homocysteine + Malonyl-[acp] methyl ester (R09543, EC 2.1.1.197). Catalysed by malonyl-CoA O-methyltransferase: KIH87_09025.
Step 2: Malonyl-[acp] methyl ester => 3-Ketoglutaryl-[acp] methyl ester. Malonyl-[acp] methyl ester + Malonyl-[acyl-carrier protein] <=> 3-Ketoglutaryl-[acp] methyl ester + CO2 + Acyl-carrier protein (R10115, EC 2.3.1.179, 2.3.1.41). Catalysed by 3-oxoacyl-[acyl-carrier-protein] synthase I: fabB (KIH87_12345); 3-oxoacyl-[acyl-carrier-protein] synthase II: fabF (KIH87_08780).
Step 3: 3-Ketoglutaryl-[acp] methyl ester => 3-Hydroxyglutaryl-[acp] methyl ester. 3-Ketoglutaryl-[acp] methyl ester + NADPH + H+ <=> 3-Hydroxyglutaryl-[acp] methyl ester + NADP+ (R10116, EC 1.1.1.100). Catalysed by 3-oxoacyl-[acyl-carrier protein] reductase: KIH87_03860, KIH87_04085, KIH87_07995, fabG (KIH87_08770), KIH87_12165.
Step 4: 3-Hydroxyglutaryl-[acp] methyl ester => Enoylglutaryl-[acp] methyl ester. 3-Hydroxyglutaryl-[acp] methyl ester <=> Enoylglutaryl-[acp] methyl ester + H2O (R10117, EC 4.2.1.59). Catalysed by 3-hydroxyacyl-[acyl-carrier-protein] dehydratase: fabZ (KIH87_04985).
Step 5: Enoylglutaryl-[acp] methyl ester => Glutaryl-[acp] methyl ester. Reaction R10118. No gene is listed for this step.
Step 6: Glutaryl-[acp] methyl ester => 3-Ketopimeloyl-[acp] methyl ester. Glutaryl-[acp] methyl ester + Malonyl-[acyl-carrier protein] <=> 3-Ketopimeloyl-[acp] methyl ester + CO2 + Acyl-carrier protein (R10119, EC 2.3.1.179, 2.3.1.41). Catalysed by 3-oxoacyl-[acyl-carrier-protein] synthase I: fabB; 3-oxoacyl-[acyl-carrier-protein] synthase II: fabF.
Step 7: 3-Ketopimeloyl-[acp] methyl ester => 3-Hydroxypimeloyl-[acp] methyl ester. 3-Ketopimeloyl-[acp] methyl ester + NADPH + H+ <=> 3-Hydroxypimeloyl-[acp] methyl ester + NADP+ (R10120, EC 1.1.1.100). Catalysed by 3-oxoacyl-[acyl-carrier protein] reductase: KIH87_03860, KIH87_04085, KIH87_07995, fabG, KIH87_12165.
Step 8: 3-Hydroxypimeloyl-[acp] methyl ester => Enoylpimeloyl-[acp] methyl ester. 3-Hydroxypimeloyl-[acp] methyl ester <=> Enoylpimeloyl-[acp] methyl ester + H2O (R10121, EC 4.2.1.59). Catalysed by 3-hydroxyacyl-[acyl-carrier-protein] dehydratase: fabZ.
Step 9: Enoylpimeloyl-[acp] methyl ester => Pimeloyl-[acyl-carrier protein] methyl ester. Reaction R10122. No gene is listed for this step.
Step 10: Pimeloyl-[acyl-carrier protein] methyl ester => Pimeloyl-[acyl-carrier protein]. Pimeloyl-[acyl-carrier protein] methyl ester + H2O <=> Pimeloyl-[acyl-carrier protein] + Methanol (R09725, EC 3.1.1.85). Catalysed by pimeloyl-[acyl-carrier protein] methyl ester esterase: bioH (KIH87_00470).

De novo pyrimidine biosynthesis, glutamine (+ PRPP) => UMP (module M00051, partly present)
Step 1: L-Glutamine => Carbamoyl phosphate. 2 ATP + L-Glutamine + HCO3- + H2O <=> 2 ADP + Orthophosphate + L-Glutamate + Carbamoyl phosphate (R00575, EC 6.3.5.5). Catalysed by carbamoyl-phosphate synthase large subunit: carB (KIH87_05915); carbamoyl-phosphate synthase small subunit: carA (KIH87_05910).
Step 2: Carbamoyl phosphate => N-Carbamoyl-L-aspartate. Carbamoyl phosphate + L-Aspartate <=> Orthophosphate + N-Carbamoyl-L-aspartate (R01397, EC 2.1.3.2). Catalysed by aspartate carbamoyltransferase catalytic subunit: KIH87_16515.
Step 3: N-Carbamoyl-L-aspartate => (S)-Dihydroorotate. (S)-Dihydroorotate + H2O <=> N-Carbamoyl-L-aspartate (R01993, EC 3.5.2.3). Catalysed by dihydroorotase: pyrC (KIH87_16645).
Step 4: (S)-Dihydroorotate => Orotate. (S)-Dihydroorotate + Quinone <=> Orotate + Hydroquinone (R01868, EC 1.3.5.2). Catalysed by dihydroorotate dehydrogenase: pyrD (KIH87_10340).
Step 5: Orotate + 5-Phospho-alpha-D-ribose 1-diphosphate => Orotidine 5'-phosphate. Orotidine 5'-phosphate + Diphosphate <=> Orotate + 5-Phospho-alpha-D-ribose 1-diphosphate (R01870, EC 2.4.2.10). Catalysed by orotate phosphoribosyltransferase: pyrE (KIH87_02435).
Step 6: Orotidine 5'-phosphate => UMP. Orotidine 5'-phosphate <=> UMP + CO2 (R00965, EC 4.1.1.23). Catalysed by orotidine-5'-phosphate decarboxylase: pyrF (KIH87_08730).

NAD biosynthesis, tryptophan => quinolinate => NAD (module M00912, partly present)
Step 1: L-Tryptophan => L-Formylkynurenine. L-Tryptophan + Oxygen <=> L-Formylkynurenine (R00678, EC 1.13.11.11). Catalysed by tryptophan 2,3-dioxygenase: KIH87_13845.
Step 2: L-Formylkynurenine => L-Kynurenine. Reaction R01959. No gene is listed for this step.
Step 3: L-Kynurenine => 3-Hydroxy-L-kynurenine. L-Kynurenine + Oxygen + NADPH + H+ <=> 3-Hydroxy-L-kynurenine + NADP+ + H2O (R01960, EC 1.14.13.9). Catalysed by kynurenine 3-monooxygenase: KIH87_03400.
Step 4: 3-Hydroxy-L-kynurenine => 3-Hydroxyanthranilate. Reaction R02668. No gene is listed for this step.
Step 5: 3-Hydroxyanthranilate => 2-Amino-3-carboxymuconate semialdehyde. Reaction R02665. No gene is listed for this step.
Step 6: 2-Amino-3-carboxymuconate semialdehyde => Quinolinate. Quinolinate + H2O <=> 2-Amino-3-carboxymuconate semialdehyde (R04293). Non-enzymatic.
Step 7: Quinolinate => Nicotinate D-ribonucleotide. Reaction R03348 (nadC), as in step 3 of module M00115.
Step 8: Nicotinate D-ribonucleotide => Deamino-NAD+. Reaction R03005 (nadD), as in step 4 of module M00115.
Step 9: Deamino-NAD+ => NAD+. Reaction R00257 (nadE), as in step 5 of module M00115.

Pantothenate biosynthesis, valine/L-aspartate => pantothenate (module M00119, partly present)
Step 1: L-Valine <=> 3-Methyl-2-oxobutanoic acid. L-Valine + 2-Oxoglutarate <=> 3-Methyl-2-oxobutanoic acid + L-Glutamate (R01214, EC 2.6.1.42). Catalysed by branched-chain amino acid aminotransferase: KIH87_00805.
Step 2: 3-Methyl-2-oxobutanoic acid => 2-Dehydropantoate. 5,10-Methylenetetrahydrofolate + 3-Methyl-2-oxobutanoic acid + H2O <=> Tetrahydrofolate + 2-Dehydropantoate (R01226, EC 2.1.2.11). Catalysed by 3-methyl-2-oxobutanoate hydroxymethyltransferase: panB (KIH87_17905).
Step 3: 2-Dehydropantoate => (R)-Pantoate. (R)-Pantoate + NADP+ <=> 2-Dehydropantoate + NADPH + H+ (R02472, EC 1.1.1.169). Catalysed by 2-dehydropantoate 2-reductase: KIH87_04465, KIH87_05220, KIH87_12485.
Step 4: New starting compound: L-Aspartate => beta-Alanine. Reaction R00489. No gene is listed for this step.
Step 5: (R)-Pantoate + beta-Alanine => Pantothenate. ATP + (R)-Pantoate + beta-Alanine <=> AMP + Diphosphate + Pantothenate (R02473, EC 6.3.2.1). Catalysed by pantoate--beta-alanine ligase: panC (KIH87_17900).

C1-unit interconversion, prokaryotes (module M00140, partly present)
Step 1: Tetrahydrofolate => 5,10-Methylenetetrahydrofolate. 5,10-Methylenetetrahydrofolate + Glycine + H2O <=> Tetrahydrofolate + L-Serine (R00945, EC 2.1.2.1). Catalysed by glycine hydroxymethyltransferase: KIH87_12605.
Step 2: 5,10-Methylenetetrahydrofolate <=> 5,10-Methenyltetrahydrofolate. 5,10-Methylenetetrahydrofolate + NADP+ <=> 5,10-Methenyltetrahydrofolate + NADPH (R01220, EC 1.5.1.5). Catalysed by methylenetetrahydrofolate dehydrogenase (NADP+) / methenyltetrahydrofolate cyclohydrolase: folD (KIH87_13990).
Step 3: 5,10-Methenyltetrahydrofolate <=> 10-Formyltetrahydrofolate. 5,10-Methenyltetrahydrofolate + H2O <=> 10-Formyltetrahydrofolate + H+ (R01655, EC 3.5.4.9). Catalysed by methylenetetrahydrofolate dehydrogenase (NADP+) / methenyltetrahydrofolate cyclohydrolase: folD.
Step 4: 10-Formyltetrahydrofolate => Tetrahydrofolate. Reaction R00943. No gene is listed for this step.

Further reactions
* Adenylyl-[sulfur-carrier protein] => Thiocarboxy-[sulfur-carrier protein]. [Enzyme]-S-sulfanylcysteine + Adenylyl-[sulfur-carrier protein] + Reduced acceptor <=> AMP + Thiocarboxy-[sulfur-carrier protein] + [Enzyme]-cysteine + Acceptor (R07461, EC 2.8.1.4). Catalysed by tRNA uracil 4-sulfurtransferase: thiI (KIH87_12490).
* Thiamin monophosphate => Thiamin diphosphate. ATP + Thiamin monophosphate <=> ADP + Thiamin diphosphate (R00617, EC 2.7.4.16). Catalysed by thiamine-monophosphate kinase: thiL (KIH87_12565).
* Demethylmenaquinol => Menaquinol. Demethylmenaquinol + S-Adenosyl-L-methionine <=> Menaquinol + S-Adenosyl-L-homocysteine (R09736, EC 2.1.1.163). Catalysed by demethylmenaquinone methyltransferase / 2-methoxy-6-polyprenyl-1,4-benzoquinol methylase: ubiE.
* Cob(II)yrinate a,c diamide => Adenosyl cobyrinate a,c diamide. 2 ATP + 2 Cob(II)yrinate a,c diamide + [Reduced NADPH---hemoprotein reductase] <=> 2 Triphosphate + 2 Adenosyl cobyrinate a,c diamide + [Oxidized NADPH---hemoprotein reductase] (R12184, EC 2.5.1.17). Catalysed by cob(I)alamin adenosyltransferase: cobO (KIH87_13705).
* Adenosyl cobyrinate hexaamide => Adenosyl cobinamide. ATP + Adenosyl cobyrinate hexaamide + (R)-1-Aminopropan-2-ol <=> ADP + Orthophosphate + Adenosyl cobinamide (R07302, EC 6.3.1.10). Catalysed by adenosylcobinamide-phosphate synthase: KIH87_03155.
* Adenosyl cobyrinate hexaamide => Adenosyl cobinamide phosphate. Adenosyl cobyrinate hexaamide + D-1-Aminopropan-2-ol O-phosphate + ATP <=> Adenosyl cobinamide phosphate + ADP + Orthophosphate (R06529, EC 6.3.1.10). Catalysed by adenosylcobinamide-phosphate synthase: KIH87_03155.
* Coproporphyrin III => Fe-coproporphyrin III. Fe-coproporphyrin III + 2 H+ <=> Coproporphyrin III + Fe2+ (R11329, EC 4.99.1.9). Catalysed by protoporphyrin/coproporphyrin ferrochelatase: KIH87_17280.
* D-Fructose 6-phosphate => D-Mannose 6-phosphate. D-Mannose 6-phosphate <=> D-Fructose 6-phosphate (R00772, EC 5.3.1.8). Catalysed by mannose-6-phosphate isomerase: KIH87_01535.
* D-Mannose 1-phosphate => GDP-mannose. GTP + D-Mannose 1-phosphate <=> Diphosphate + GDP-mannose (R00885, EC 2.7.7.13). Catalysed by mannose-1-phosphate guanylyltransferase: KIH87_04045.
* D-Glucose 1-phosphate => UDP-glucose. UTP + D-Glucose 1-phosphate <=> Diphosphate + UDP-glucose (R00289, EC 2.7.7.9). Catalysed by UTP--glucose-1-phosphate uridylyltransferase: galU (KIH87_04835).
* UDP-glucose => UDP-glucuronate. UDP-glucose + H2O + 2 NAD+ <=> UDP-glucuronate + 2 NADH + 2 H+ (R00286, EC 1.1.1.22). Catalysed by UDPglucose 6-dehydrogenase: KIH87_04830.
* Thiamin monophosphate => Thiamine. Thiamin monophosphate + H2O <=> Thiamine + Orthophosphate (R02135, EC 3.1.3.1). Catalysed by alkaline phosphatase: KIH87_06980, KIH87_06985.
* 3-Aminopropanal => beta-Alanine. 3-Aminopropanal + NAD+ + H2O <=> beta-Alanine + NADH + H+ (R00904, EC 1.2.1.3). Catalysed by aldehyde dehydrogenase (NAD+): KIH87_00980.
* 8-Amino-7-(carboxyamino)nonanoate => Dethiobiotin. 8-Amino-7-(carboxyamino)nonanoate + ATP <=> Dethiobiotin + ADP + Orthophosphate (R12934, EC 6.3.3.3). Catalysed by dethiobiotin synthetase: bioD.
* Chorismate => 4-Amino-4-deoxychorismate. Chorismate + L-Glutamine <=> 4-Amino-4-deoxychorismate + L-Glutamate (R01716, EC 2.6.1.85). Catalysed by para-aminobenzoate synthetase component II: KIH87_18075; para-aminobenzoate synthetase component I: pabB (KIH87_07690).
* 4-Amino-4-deoxychorismate => 4-Aminobenzoate. 4-Amino-4-deoxychorismate <=> 4-Aminobenzoate + Pyruvate (R05553, EC 4.1.3.38). Catalysed by 4-amino-4-deoxychorismate lyase: pabC (KIH87_08785).
* Phylloquinone => Phylloquinol. Phylloquinone + NADH + H+ <=> Phylloquinol + NAD+ (R03816, EC 1.6.5.2). Catalysed by NAD(P)H dehydrogenase (quinone): wrbA (KIH87_08390), KIH87_12265.
* Heme => Heme O. Heme + H2O + trans,trans-Farnesyl diphosphate <=> Heme O + Diphosphate (R07411, EC 2.5.1.141). Catalysed by heme o synthase: KIH87_00400.
* Heme O => Heme A. Heme O + H2O + 2 Acceptor <=> Heme A + 2 Reduced acceptor (R07412, EC 1.17.99.9). Catalysed by heme a synthase: KIH87_00395.
* GTP => 7,8-Dihydroneopterin 3'-triphosphate. GTP + H2O <=> 7,8-Dihydroneopterin 3'-triphosphate + Formate (R00424, EC 3.5.4.16). Catalysed by GTP cyclohydrolase IA: folE.
* Menaquinone => Menaquinol. Menaquinone + H+ + NADH <=> Menaquinol + NAD+ (R02964, EC 1.6.5.2). Catalysed by NAD(P)H dehydrogenase (quinone): wrbA, KIH87_12265.
* NAD+ => NADP+. ATP + NAD+ <=> ADP + NADP+ (R00104, EC 2.7.1.23). Catalysed by NAD+ kinase: nadK (KIH87_05885).
* Dihydrofolate <=> Folate. Dihydrofolate + NAD+ <=> Folate + NADH + H+ (R02235, EC 1.5.1.3). Catalysed by dihydrofolate reductase: folA.
* Folate => Tetrahydrofolate. Tetrahydrofolate + 2 NAD+ <=> Folate + 2 NADH + 2 H+ (R00937, EC 1.5.1.3). Catalysed by dihydrofolate reductase: folA.
* Tetrahydrofolate <=> THF-L-glutamate. ATP + Tetrahydrofolate + L-Glutamate <=> ADP + Orthophosphate + THF-L-glutamate (R00942, EC 6.3.2.17). Catalysed by dihydrofolate synthase / folylpolyglutamate synthase: folC.
* Folate => Tetrahydrofolate. Tetrahydrofolate + 2 NADP+ <=> Folate + 2 NADPH + 2 H+ (R00940, EC 1.5.1.3). Catalysed by dihydrofolate reductase: folA.
* Dihydrofolate <=> Folate. Dihydrofolate + NADP+ <=> Folate + NADPH + H+ (R02236, EC 1.5.1.3). Catalysed by dihydrofolate reductase: folA.
* UDP-glucuronate <=> UDP-D-galacturonate (R01385, EC 5.1.3.6). Catalysed by UDP-glucuronate 4-epimerase: KIH87_04755, KIH87_13195.
* Enzyme N6-(dihydrolipoyl)lysine <=> Enzyme N6-(lipoyl)lysine. Enzyme N6-(dihydrolipoyl)lysine + NAD+ <=> Enzyme N6-(lipoyl)lysine + NADH + H+ (R07618, EC 1.8.1.4). Catalysed by dihydrolipoyl dehydrogenase: lpdA (KIH87_15420).
* L-Methionine => S-Adenosyl-L-methionine. Orthophosphate + Diphosphate + S-Adenosyl-L-methionine <=> ATP + L-Methionine + H2O (R00177, EC 2.5.1.6). Catalysed by S-adenosylmethionine synthetase: metK (KIH87_05565).
* Cob(I)alamin => Cobamide coenzyme. ATP + Cob(I)alamin <=> Triphosphate + Cobamide coenzyme (R01492, EC 2.5.1.17). Catalysed by cob(I)alamin adenosyltransferase: cobO.
* 3-(4-Hydroxyphenyl)pyruvate => Homogentisate. 3-(4-Hydroxyphenyl)pyruvate + Oxygen <=> Homogentisate + CO2 (R02521, EC 1.13.11.27). Catalysed by 4-hydroxyphenylpyruvate dioxygenase: hppD (KIH87_13875).
* L-Cysteine => [Enzyme]-S-sulfanylcysteine. [Enzyme]-cysteine + L-Cysteine <=> [Enzyme]-S-sulfanylcysteine + L-Alanine (R07460, EC 2.8.1.7). Catalysed by cysteine desulfurase: KIH87_03475.
* 7,8-Dihydrobiopterin => Tetrahydrobiopterin. Tetrahydrobiopterin + NADP+ <=> 7,8-Dihydrobiopterin + NADPH + H+ (R11765, EC 1.5.1.3). Catalysed by dihydrofolate reductase: folA.
* THF-polyglutamate <=> THF-polyglutamate. ATP + THF-polyglutamate(n) + L-Glutamate <=> ADP + Orthophosphate + THF-polyglutamate(n+1) (R04241, EC 6.3.2.17). Catalysed by dihydrofolate synthase / folylpolyglutamate synthase: folC.

Modules complete in this genome
* Riboflavin biosynthesis, plants and bacteria, GTP => riboflavin/FMN/FAD (M00125)
* Tetrahydrofolate biosynthesis, GTP => THF (M00126)
* Adenine ribonucleotide biosynthesis, IMP => ADP,ATP (M00049)
* Pyrimidine ribonucleotide biosynthesis, UMP => UDP/UTP,CDP/CTP (M00052)
* NAD biosynthesis, aspartate => quinolinate => NAD (M00115)
* Ubiquinone biosynthesis, prokaryotes, chorismate (+ polyprenyl-PP) => ubiquinol (M00117)
* Glutathione biosynthesis, glutamate => glutathione (M00118)
* Coenzyme A biosynthesis, pantothenate => CoA (M00120)
* Heme biosynthesis, plants and bacteria, glutamate => heme (M00121)
* Biotin biosynthesis, pimeloyl-ACP/CoA => biotin (M00123)
* Pyridoxal phosphate biosynthesis, erythrose-4P => pyridoxal-P (M00124)
* Siroheme biosynthesis, glutamyl-tRNA => siroheme (M00846)
* Lipoic acid biosynthesis, plants and bacteria, octanoyl-ACP => dihydrolipoyl-E2/H (M00881)
* Molybdenum cofactor biosynthesis, GTP => molybdenum cofactor (M00880)
